Tyrosine metabolism in Saccharomyces cerevisiae S288C
Subsystem of Model Exported from COBRA Toolbox (hongzhonglu/yeast_GEM_multi_omics_analysis), a genome-scale metabolic model of Saccharomyces cerevisiae S288C. It holds 10 reactions and 7 genes.

- H+ + indol-3-ylacetaldehyde + NADH → NAD + tryptophol in the cytoplasm. aldehyde dehydrogenase (tryptophol, NAD), encoded by ADH5 or SFA1 or ADH1.
- H+ + indol-3-ylacetaldehyde + NADH → NAD + tryptophol in the cytoplasm. aldehyde dehydrogenase (tryptophol, NAD), encoded by ADH4 or ADH3.
- formaldehyde + glutathione + NAD → H+ + NADH + S-formylglutathione in the cytoplasm. formaldehyde dehydrogenase, encoded by SFA1.
- 3-(4-hydroxyphenyl)pyruvate + L-glutamate ⇌ 2-oxoglutarate + L-tyrosine in the cytoplasm. tyrosine transaminase, encoded by ARO8.
- 3-(4-hydroxyphenyl)pyruvate + L-glutamate → 2-oxoglutarate + L-tyrosine in the cytoplasm. tyrosine transaminase, encoded by AAT2.
- H2O + O(4)-phospho-L-tyrosine → L-tyrosine + phosphate in the cytoplasm. acid phosphatase / phosphotransferase, no gene assigned.
- 3-(4-hydroxyphenyl)pyruvate + oxygen → CO2 + homogentisate in the cytoplasm. 4-Hydroxyphenylpyruvate:oxygen oxidoreductase (hydroxylating,decarboxylating), no gene assigned.
- oxygen + homogentisate → H+ + 4-maleylacetoacetate in the cytoplasm. Homogentisate:oxygen 1,2-oxidoreductase (decyclizing), no gene assigned.
- 4-maleylacetoacetate → 4-fumarylacetoacetate in the cytoplasm. 4-Maleylacetoacetate cis-trans-isomerase, no gene assigned.
- H2O + 4-fumarylacetoacetate → fumarate + H+ + acetoacetate in the cytoplasm. 4-fumarylacetoacetate fumarylhydrolase, no gene assigned.

Genes: ADH5, SFA1, ADH1, ADH4, ADH3, ARO8, AAT2